One subsystem of Brevundimonas-naejangsanensis (paromita98/RECONSTRUCTION-OF-GENOME-SCALE-METABOLIC-MODEL), a genome-scale metabolic model of Brevundimonas naejangsanensis: 40 reactions and 6 genes.

reaction | equation | compartment | EC | gene rule | PMID
6-Carboxyhexanoyl-CoA:L-alanine C-carboxyhexanoyltransferase (decarboxylating) | H+ + L-Alanine + Pimeloyl-CoA => CO2 + CoA + 8-Amino-7-oxononanoate | cytosol | 2.3.1.47 | NZ_CP032707_1_136139_135027 | -
Dodecanoyl-[acyl-carrier protein]:malonyl-CoA C-acyltransferase(decarboxylating, oxoacyl- and enoyl-reducing) | H+ + NADH + (2E)-Dodecenoyl-[acp] => NAD + Dodecanoyl-ACP | cytosol | 2.3.1.86 | NZ_CP032707_1_1225646_1224900 or NZ_CP032707_1_187914_189416 or NZ_CP032707_1_2546047_2547633 | -
(3R)-3-Hydroxybutanoyl-[acyl-carrier-protein] hydro-lyase | (R)-3-Hydroxybutanoyl-[acyl-carrier protein] => H2O + But-2-enoyl-[acyl-carrier protein] | cytosol | 4.2.1.59, 4.2.1.58, 4.2.1.60, 4.2.1.61 | NZ_CP032707_1_980989_981471 | -
Butyryl-[acyl-carrier protein]:malonyl-CoA C-acyltransferase(decarboxylating, oxoacyl- and enoyl-reducing) | H+ + NADH + But-2-enoyl-[acyl-carrier protein] => NAD + Butyryl-ACP | cytosol | 2.3.1.86 | NZ_CP032707_1_1225646_1224900 or NZ_CP032707_1_187914_189416 or NZ_CP032707_1_2546047_2547633 | -
3-hydroxyacyl-[acyl-carrier-protein] dehydratase (n-C4:0) | (R)-3-Hydroxyacyl-[acyl-carrier protein] <=> H2O + But-2-enoyl-[acyl-carrier protein] | cytosol | 4.2.1.59, 4.2.1.58, 4.2.1.60, 4.2.1.61 | NZ_CP032707_1_980989_981471 | -
(3R)-3-Hydroxybutanoyl-[acyl-carrier-protein] hydro-lyase | D-3-Hydroxyhexanoyl-[acp] <=> H2O + (2E)-Hexenoyl-[acp] | cytosol | 2.3.1.86 | NZ_CP032707_1_187914_189416 or NZ_CP032707_1_2546047_2547633 or NZ_CP032707_1_980989_981471 | -
Hexanoyl-[acyl-carrier protein]:malonyl-CoA C-acyltransferase(decarboxylating, oxoacyl- and enoyl-reducing) | H+ + NADH + (2E)-Hexenoyl-[acp] => NAD + Hexanoyl-ACP | cytosol | 2.3.1.86 | NZ_CP032707_1_1225646_1224900 or NZ_CP032707_1_187914_189416 or NZ_CP032707_1_2546047_2547633 | -
(3R)-3-Hydroxypalmitoyl-[acyl-carrier-protein] hydro-lyase | R-3-hydroxypalmitoyl-acyl-carrierprotein- <=> H2O + (2E)-Hexadecenoyl-[acp] | cytosol | 2.3.1.86 | NZ_CP032707_1_187914_189416 or NZ_CP032707_1_2546047_2547633 or NZ_CP032707_1_980989_981471 | -
Hexadecanoyl-[acyl-carrier protein]:malonyl-CoA C-acyltransferase(decarboxylating, oxoacyl- and enoyl-reducing) | H+ + NADH + (2E)-Hexadecenoyl-[acp] => NAD + hexadecanoyl-acp | cytosol | 2.3.1.86 | NZ_CP032707_1_1225646_1224900 or NZ_CP032707_1_187914_189416 or NZ_CP032707_1_2546047_2547633 | -
trans hexadecenoyl-[acp] reductase | H+ + NADH + (2E)-Hexadecenoyl-[acp] => NAD + Palmitoyl-ACP | cytosol | 1.3.1.9 | NZ_CP032707_1_1225646_1224900 | -
(3R)-3-Hydroxybutanoyl-[acyl-carrier-protein] hydro-lyase | (R)-3-Hydroxyoctanoyl-[acyl-carrier protein] => H2O + (2E)-Octenoyl-[acp] | cytosol | 2.3.1.86 | NZ_CP032707_1_187914_189416 or NZ_CP032707_1_2546047_2547633 or NZ_CP032707_1_980989_981471 | -
Octanoyl-[acyl-carrier protein]:malonyl-CoA C-acyltransferase(decarboxylating, oxoacyl- and enoyl-reducing) | H+ + NADH + (2E)-Octenoyl-[acp] => NAD + Octanoyl-ACP | cytosol | 2.3.1.86 | NZ_CP032707_1_1225646_1224900 or NZ_CP032707_1_187914_189416 or NZ_CP032707_1_2546047_2547633 | -
(3R)-3-Hydroxypalmitoyl-[acyl-carrier-protein] hydro-lyase | HMA <=> H2O + (2E)-Tetradecenoyl-[acp] | cytosol | 2.3.1.86 | NZ_CP032707_1_187914_189416 or NZ_CP032707_1_2546047_2547633 or NZ_CP032707_1_980989_981471 | -
Tetradecanoyl-[acyl-carrier protein]:malonyl-CoA C-acyltransferase(decarboxylating, oxoacyl- and enoyl-reducing) | H+ + NADH + (2E)-Tetradecenoyl-[acp] => NAD + Myristoyl-ACP | cytosol | 2.3.1.86 | NZ_CP032707_1_1225646_1224900 or NZ_CP032707_1_187914_189416 or NZ_CP032707_1_2546047_2547633 | -
(3R)-3-Hydroxypalmitoyl-[acyl-carrier-protein]:NADP+ oxidoreductase | NADP + R-3-hydroxypalmitoyl-acyl-carrierprotein- <=> H+ + NADPH + 3-oxohexadecanoyl-acp | cytosol | 2.3.1.86 | NZ_CP032707_1_187914_189416 or NZ_CP032707_1_2546047_2547633 or NZ_CP032707_1_33795_33058 | -
(3R)-3-Hydroxyhexanoyl-[acyl-carrier-protein]:NADP+ oxidoreductase | NADP + D-3-Hydroxyhexanoyl-[acp] <=> H+ + NADPH + 3-Oxohexanoyl-[acp] | cytosol | 2.3.1.86 | NZ_CP032707_1_187914_189416 or NZ_CP032707_1_2546047_2547633 or NZ_CP032707_1_33795_33058 | -
(3R)-3-Hydroxydecanoyl-[acyl-carrier-protein]:NADP+ oxidoreductase | H+ + NADPH + 3-oxodecanoyl-acp => NADP + (R)-3-Hydroxydecanoyl-[acyl-carrier protein] | cytosol | 2.3.1.86 | NZ_CP032707_1_187914_189416 or NZ_CP032707_1_2546047_2547633 or NZ_CP032707_1_33795_33058 | -
(3R)-3-Hydroxybutanoyl-[acyl-carrier-protein] hydro-lyase | (R)-3-Hydroxydecanoyl-[acyl-carrier protein] <=> H2O + (2E)-Decenoyl-[acp] | cytosol | 2.3.1.86 | NZ_CP032707_1_187914_189416 or NZ_CP032707_1_2546047_2547633 or NZ_CP032707_1_980989_981471 | -
Decanoyl-[acyl-carrier protein]:malonyl-CoA C-acyltransferase(decarboxylating, oxoacyl- and enoyl-reducing) | H+ + NADH + (2E)-Decenoyl-[acp] => NAD + Decanoyl-ACP | cytosol | 2.3.1.86 | NZ_CP032707_1_1225646_1224900 or NZ_CP032707_1_187914_189416 or NZ_CP032707_1_2546047_2547633 | -
(3R)-3-Hydroxybutanoyl-[acyl-carrier protein]:NADP+ oxidoreductase | NADP + (R)-3-Hydroxybutanoyl-[acyl-carrier protein] <=> H+ + NADPH + Acetoacetyl-ACP | cytosol | 2.3.1.86 | NZ_CP032707_1_187914_189416 or NZ_CP032707_1_2546047_2547633 or NZ_CP032707_1_33795_33058 | -
(3R)-3-Hydroxydodecanoyl-[acyl-carrier-protein]:NADP+ oxidoreductase | NADP + D-3-Hydroxydodecanoyl-[acp] <=> H+ + NADPH + 3-oxododecanoyl-acp | cytosol | 2.3.1.86 | NZ_CP032707_1_187914_189416 or NZ_CP032707_1_2546047_2547633 or NZ_CP032707_1_33795_33058 | -
(3R)-3-Hydroxyoctanoyl-[acyl-carrier-protein]:NADP+ oxidoreductase | NADP + (R)-3-Hydroxyoctanoyl-[acyl-carrier protein] <=> H+ + NADPH + 3-oxooctanoyl-acp | cytosol | 2.3.1.86 | NZ_CP032707_1_187914_189416 or NZ_CP032707_1_2546047_2547633 or NZ_CP032707_1_33795_33058 | -
(3R)-3-Hydroxytetradecanoyl-[acyl-carrier-protein]:NADP+ oxidoreductase | NADP + HMA <=> H+ + NADPH + 3-oxotetradecanoyl-acp | cytosol | 2.3.1.86 | NZ_CP032707_1_187914_189416 or NZ_CP032707_1_2546047_2547633 or NZ_CP032707_1_33795_33058 | -
acyl-[acyl-carrier-protein]:NAD+ oxidoreductase | H+ + NADH + trans-2,3-Dehydroacyl-[acyl-carrier protein] => NAD + Acyl-[acyl-carrier protein] | cytosol | 1.3.1.9 | NZ_CP032707_1_1225646_1224900 | -
(3R)-3-Hydroxypalmitoyl-[acyl-carrier protein] hydro-lyase | R-3-hydroxypalmitoyl-acyl-carrierprotein- <=> H2O + 2-Hexadecenoyl-[acyl-carrier protein] | cytosol | 4.2.1.59, 4.2.1.58, 4.2.1.60, 4.2.1.61 | NZ_CP032707_1_980989_981471 | -
rxn07579 | H+ + NADH + (2E)-Octadecenoyl-[acp] => NAD + Stearoyl-[acyl-carrier protein] | cytosol | 1.3.1.9 | NZ_CP032707_1_1225646_1224900 | -
3-oxoacyl-[acyl-carrier-protein] reductase (n-C12:1) | H+ + NADPH + 3-oxo-cis-dodec-5-enoyl-[acyl-carrier protein] <=> NADP + (R)-3-hydroxy-cis-dodec-5-enoyl-[acyl-carrier protein] | cytosol | 1.1.1.100 | NZ_CP032707_1_33795_33058 | -
3-hydroxyacyl-[acyl-carrier-protein] dehydratase (n-C12:1) | (R)-3-hydroxy-cis-dodec-5-enoyl-[acyl-carrier protein] => H2O + trans-3-cis-5-dodecenoyl-[acyl-carrier protein] | cytosol | 4.2.1.59, 4.2.1.58, 4.2.1.60, 4.2.1.61 | NZ_CP032707_1_980989_981471 | -
enoyl-[acyl-carrier-protein] reductase (NADH) (n-C12:1) | H+ + NADH + trans-3-cis-5-dodecenoyl-[acyl-carrier protein] <=> NAD + cis-dodec-5-enoyl-[acyl-carrier protein] | cytosol | 1.3.1.9 | NZ_CP032707_1_1225646_1224900 | -
3-oxoacyl-[acyl-carrier-protein] reductase (n-C14:1) | H+ + NADPH + 3-oxo-cis-myristol-7-eoyl-[acyl-carrier protein] <=> NADP + (R)-3-hydroxy-cis-myristol-7-eoyl-[acyl-carrier protein] | cytosol | 1.1.1.100 | NZ_CP032707_1_33795_33058 | -
3-hydroxyacyl-[acyl-carrier-protein] dehydratase (n-C14:1) | (R)-3-hydroxy-cis-myristol-7-eoyl-[acyl-carrier protein] => H2O + trans-3-cis-7-myristoleoyl-[acyl-carrier protein] | cytosol | 4.2.1.59, 4.2.1.58, 4.2.1.60, 4.2.1.61 | NZ_CP032707_1_980989_981471 | -
enoyl-[acyl-carrier-protein] reductase (NADH) (n-C14:1) | H+ + NADH + trans-3-cis-7-myristoleoyl-[acyl-carrier protein] <=> NAD + Tetradecenoyl-ACP | cytosol | 1.3.1.9 | NZ_CP032707_1_1225646_1224900 | -
3-oxoacyl-[acyl-carrier-protein] reductase (n-C16:1) | H+ + NADPH + 3-oxo-cis-palm-9-eoyl-[acyl-carrier protein] <=> NADP + (R)-3-hydroxy-cis-palm-9-eoyl-[acyl-carrier protein] | cytosol | 1.1.1.100 | NZ_CP032707_1_33795_33058 | -
3-hydroxyacyl-[acyl-carrier-protein] dehydratase (n-C16:1) | (R)-3-hydroxy-cis-palm-9-eoyl-[acyl-carrier protein] => H2O + trans-3-cis-9-palmitoleoyl-[acyl-carrier protein] | cytosol | 4.2.1.59, 4.2.1.58, 4.2.1.60, 4.2.1.61 | NZ_CP032707_1_980989_981471 | -
enoyl-[acyl-carrier-protein] reductase (NADH) (n-C16:1) | H+ + NADH + trans-3-cis-9-palmitoleoyl-[acyl-carrier protein] <=> NAD + Hexadecenoyl-ACP | cytosol | 1.3.1.9 | NZ_CP032707_1_1225646_1224900 | -
3-oxoacyl-[acyl-carrier-protein] reductase (n-C18:0) | H+ + NADPH + 3-Oxooctadecanoyl-[acyl-carrier protein] <=> NADP + R-3-Hydroxyoctadecanoyl-acyl-carrierprotein- | cytosol | 1.1.1.100 | NZ_CP032707_1_33795_33058 | -
3-hydroxyacyl-[acyl-carrier-protein] dehydratase (n-C18:0) | R-3-Hydroxyoctadecanoyl-acyl-carrierprotein- => H2O + trans-octadec-2-enoyl-[acyl-carrier protein] | cytosol | 4.2.1.59, 4.2.1.58, 4.2.1.60, 4.2.1.61 | NZ_CP032707_1_980989_981471 | -
3-oxoacyl-[acyl-carrier-protein] reductase (n-C18:1) | H+ + NADPH + 3-oxo-cis-vacc-11-enoyl-[acyl-carrier protein] <=> NADP + (R)-3-hydroxy-cis-vacc-11-enoyl-[acyl-carrier protein] | cytosol | 1.1.1.100 | NZ_CP032707_1_33795_33058 | -
3-hydroxyacyl-[acyl-carrier-protein] dehydratase (n-C18:1) | (R)-3-hydroxy-cis-vacc-11-enoyl-[acyl-carrier protein] => H2O + trans-3-cis-11-vacceoyl-[acyl-carrier protein] | cytosol | 4.2.1.59, 4.2.1.58, 4.2.1.60, 4.2.1.61 | NZ_CP032707_1_980989_981471 | -
enoyl-[acyl-carrier-protein] reductase (NADH) (n-C18:1) | H+ + NADH + trans-3-cis-11-vacceoyl-[acyl-carrier protein] <=> NAD + Octadecenoyl-ACP | cytosol | 1.3.1.9 | NZ_CP032707_1_1225646_1224900 | -

Genes: NZ_CP032707_1_136139_135027, NZ_CP032707_1_1225646_1224900, NZ_CP032707_1_187914_189416, NZ_CP032707_1_2546047_2547633, NZ_CP032707_1_980989_981471, NZ_CP032707_1_33795_33058

Subsystem: 8-amino-7-oxononanoate biosynthesis IV